One subsystem of AGORA 1.03 Clostridium butyricum DSM 10702, a genome-scale metabolic model of Clostridium butyricum DSM 10702: 5 reactions and 5 genes.

1. D-Fructose 1-Phosphate D-Glyceraldehyde-3-Phosphate-Lyase, EC 4.1.2.13
   D-Fructose 1-phosphate <=> Dihydroxyacetone phosphate + D-Glyceraldehyde  (cytosol)
   Genes: g.31994.CDS.1854

2. Hexokinase (D-Mannose:ATP), EC 2.7.1.1, 2.7.1.7
   ATP + D-Mannose => ADP + H+ + D-Mannose 6-phosphate  (cytosol)

3. Mannose-6-Phosphate Isomerase, EC 5.3.1.8
   D-Mannose 6-phosphate <=> D-Fructose 6-phosphate  (cytosol)
   Genes: g.31994.CDS.1559

4. Hexokinase (D-Fructose:ATP), EC 2.7.1.1, 2.7.1.4
   ATP + D-Fructose => ADP + D-Fructose 6-phosphate + H+  (cytosol)
   Genes: g.31994.CDS.2698

5. Mannose-1-Phosphate Guanylyltransferase (GDP), EC 2.7.7.22
   GDP + H+ + D-Mannose 1-phosphate => GDP-alpha-D-mannose(2-) + phosphate  (cytosol)
   Genes: g.31994.CDS.3270 or g.31994.CDS.3205

Genes: g.31994.CDS.1854, g.31994.CDS.2698, g.31994.CDS.3270, g.31994.CDS.3205, g.31994.CDS.1559

Subsystem: Fructose and mannose metabolism